Sulfur cycle - Pelosinus sp. UFO1
KEGG pathway puf01320
Organism: Pelosinus sp. UFO1 (Prokaryotes > Bacteria > other Bacillota > Pelosinus)
The steps and any description are KEGG's general ones. This genome's genes are matched to them by orthology.
Class: Pathway map

[Reactions]
* Sulfate => Adenylyl sulfate. ATP + Sulfate <=> Diphosphate + Adenylyl sulfate (R00529, EC 2.7.7.4). Catalysed by sulfate adenylyltransferase subunit 1: UFO1_1137; sulfate adenylyltransferase subunit 2: UFO1_1136.
* Adenylyl sulfate => Sulfite. AMP + Sulfite + FAD <=> Adenylyl sulfate + FADH2 (R08553, EC 1.8.99.2). Catalysed by adenylylsulfate reductase, subunit A: UFO1_1134; adenylylsulfate reductase, subunit B: UFO1_1135.

[Modules complete in this genome]
* Cysteine biosynthesis, serine => cysteine (M00021)
